One subsystem of filtered-Reactions.tbl (DriesClose/Validation-PaRMMoSaHN), a genome-scale metabolic model of an organism or community that the file does not name: 10 reactions and 6 genes.

- ATP + L-Glutamate + 10-Formyltetrahydrofolate → Phosphate + H+ + ADP + 10-Formyl-THF-L-glutamate in the cytosol. 10-Formyltetrahydrofolate:L-glutamate ligase (ADP-forming) (EC 6.3.2.12), encoded by EGBHEG_00145.
- ABEE + 6-hydroxymethyl dihydropterin → H2O + Dihydropteroate in the cytosol. 2-amino-4-hydroxy-6-hydroxymethyl-7,8-dihydropteridine:4-aminobenzoate 2-amino-4-hydroxydihydropteridine-6-methenyltransferase (EC 2.5.1.15), encoded by EGBHEG_23990.
- ATP + L-Glutamate + Dihydropteroate → Phosphate + H+ + ADP + Dihydrofolate in the cytosol. 7,8-dihydropteroate:L-glutamate ligase (ADP-forming) (EC 6.3.2.12), encoded by EGBHEG_00145.
- NAD + Tetrahydrofolate ⇌ H+ + NADH + Dihydrofolate in the cytosol. 5,6,7,8-Tetrahydrofolate:NAD+ oxidoreductase (EC 1.5.1.3, 1.5.1.4), encoded by EGBHEG_06305 or EGBHEG_07070 or EGBHEG_08705 or EGBHEG_26550.
- NADP + Tetrahydrofolate ⇌ H+ + NADPH + Dihydrofolate in the cytosol. 5,6,7,8-Tetrahydrofolate:NADP+ oxidoreductase (EC 1.5.1.3, 1.5.1.4), encoded by EGBHEG_06305 or EGBHEG_07070 or EGBHEG_08705 or EGBHEG_26550.
- NAD + Dihydrofolate ⇌ H+ + NADH + Folate in the cytosol. Dihydrofolate:NAD+ oxidoreductase (EC 1.5.1.3, 1.5.1.4), encoded by EGBHEG_06305 or EGBHEG_07070 or EGBHEG_08705 or EGBHEG_26550.
- H+ + NADPH + Folate → NADP + Dihydrofolate in the cytosol. Dihydrofolate:NADP+ oxidoreductase (EC 1.5.1.3, 1.5.1.4), encoded by EGBHEG_06305 or EGBHEG_07070 or EGBHEG_08705 or EGBHEG_26550.
- 2 H+ + 2 NADPH + Folate → 2 NADP + Tetrahydrofolate in the cytosol. 5,6,7,8-tetrahydrofolate:NADP+ oxidoreductase (EC 1.5.1.3, 1.5.1.4), encoded by EGBHEG_06305 or EGBHEG_07070 or EGBHEG_08705 or EGBHEG_26550.
- 2 H+ + 2 NADH + Folate → 2 NAD + Tetrahydrofolate in the cytosol. 5,6,7,8-Tetrahydrofolate:NAD+ oxidoreductase (EC 1.5.1.3, 1.5.1.4), encoded by EGBHEG_06305 or EGBHEG_07070 or EGBHEG_08705 or EGBHEG_26550.
- ABEE + 2-Amino-4-hydroxy-6-hydroxymethyl-7-8-dihydropteridinediphosphate → PPi + H+ + Dihydropteroate in the cytosol. 2-amino-4-hydroxy-6-hydroxymethyl-7,8-dihydropteridine-diphosphate:4-aminobenzoate 2-amino-4-hydroxydihydropteridine-6-methenyltransferase (EC 2.5.1.15), encoded by EGBHEG_23990.

Subsystem: tetrahydrofolate biosynthesis